Folate biosynthesis in an organism or community that the file does not name
Subsystem of SRR9220394.asm1 (Gibbons-Lab/2021_microbiome_course_data), a genome-scale metabolic model of an organism or community that the file does not name. It holds 6 reactions and 2 genes.
The model file names no subsystems; reactions are grouped by the subsystem or pathway that their identifiers have in BiGG, VMH, KEGG or MetaCyc, so a group may be only a fragment of its pathway.

1. DACL
   4-aminobenzoate-glutamate + H2O + H+ ⇌ 4-Aminobenzoate + D-Glutamate  (cytosol)

2. Dihydropteroate synthase
   2 Amino 4 hydroxy 6 hydroxymethyl 7 8 dihydropteridine + 4-Aminobenzoate → Dihydropteroate + H2O  (cytosol)
   Genes: k141_854_1

3. Dihydrofolate:NAD+ oxidoreductase, EC 1.5.1.3
   Folate + H+ + NADH → 7,8-Dihydrofolate + NAD+  (cytosol)
   Genes: k141_175_64

4. Dihydroneopterin aldolase
   Dihydroneopterin → 2 Amino 4 hydroxy 6 hydroxymethyl 7 8 dihydropteridine + Glycolaldehyde  (cytosol)

5. 5,6,7,8-Tetrahydrofolate:NAD+ oxidoreductase, EC 1.5.1.3
   Folate + 2 H+ + 2 NADH → 2 NAD+ + 5,6,7,8-Tetrahydrofolate  (cytosol)
   Genes: k141_175_64

6. 5,6,7,8-Tetrahydrofolate:NADP+ oxidoreductase, EC 1.5.1.3
   Folate + 2 H+ + 2 NADPH → 2 NADP+ + 5,6,7,8-Tetrahydrofolate  (cytosol)
   Genes: k141_175_64